Vitamin B12 metabolism in Klebsiella pneumoniae 500 1420
Subsystem of AGORA2 Klebsiella pneumoniae 500 1420, a genome-scale metabolic model of Klebsiella pneumoniae 500 1420, version 2.01. It holds 35 reactions and 28 genes.
Reactions are grouped by the subsystem they have in other AGORA2 strains.

reaction | equation | compartment | EC | gene rule | PMID
CBIAT: Cobinamide adenyltransferase | ATP + Cobinamide + proton <-> Adenosyl cobinamide + triphosphate(5-) | cytoplasm | 2.5.1.17 | J052_RS15175 | -
ADCOBASr: adenosylcobinamide amidohydrolase | adenosyl-cobyric acid + 1-Aminopropan-2-ol <-> Adenosyl cobinamide + Water | cytoplasm | 3.5.1.90 | WP_002898593.1 | -
ADOCBIK: Adenosyl cobinamide kinase | Adenosyl cobinamide + ATP -> Adenosyl cobinamide phosphate + ADP + proton | cytoplasm | 2.7.1.156 | J052_RS05110 or WP_002912697.1 or WP_002888368.1 or J052_RS22430 | -
ACBIPGT: Adenosyl cobinamide phosphate guanyltransferase | Adenosyl cobinamide phosphate + GTP + proton -> Adenosine-GDP-cobinamide + Diphosphate | cytoplasm | 2.7.1.156 | J052_RS05110 | -
ADOCBLS: Adenosylcobalamin 5-phosphate synthase | Adenosine-GDP-cobinamide + N1-(alpha-D-ribosyl)-5,6-dimethylbenzimidazole -> Adenosylcobalamin + GMP + proton | cytoplasm | 3.1.3.73 | J052_RS08685 | -
CBLAT: cob(I)alamin adenosyltransferase | ATP + Cob(I)alamin + proton <-> Adenosylcobalamin + triphosphate(5-) | cytoplasm | 2.5.1.17 | - | -
ADOCBIK2: Adenosyl cobinamide kinase (GTP) | Adenosyl cobinamide + GTP -> Adenosyl cobinamide phosphate + GDP + proton | cytoplasm | 2.7.1.156 | J052_RS05110 or WP_002912697.1 or J052_RS22430 or WP_002888368.1 | -
CBL2D: NADH cobIIalamin oxidoreductase | 2 Cob(I)alamin + proton + Nicotinamide adenine dinucleotide <-> 2 Cob(II)alamin + Nicotinamide adenine dinucleotide - reduced | cytoplasm | 1.16.1.4 | J052_RS04935 | -
CPC8MM: precorrin-8X methylmutase | cobalt-precorrin 8 <-> Cobyrinate | cytoplasm | 5.4.1.2 | J052_RS05035 or J052_RS18520 | -
CYRDAS: Cob(II)yrinate a,c-diamide synthase (glutamine-hydrolysing) | 2 ATP + Cobyrinate + 2 L-glutamine + Water -> 2 ADP + Cob(II)yrinate a,c diamide + 2 L-glutamate + proton + Diphosphate | cytoplasm | 6.3.1.- | WP_002915727.1 or WP_004152029.1 | -
CYRDAR: cob(II)yrinic acid a,c-diamide reductase | 2 Cob(II)yrinate a,c diamide + Nicotinamide adenine dinucleotide - reduced -> 2 Cob(I)yrinate a,c diamide + proton + Nicotinamide adenine dinucleotide | cytoplasm | 1.16.8.1 | - | -
CYRDAAT: cob(I)yrinic acid a,c-diamide adenosyltransferase | ATP + Cob(I)yrinate a,c diamide + proton -> Adenosyl cobyrinate diamide + triphosphate(5-) | cytoplasm | 2.5.1.17 | J052_RS15175 | -
ADCYRS: adenosylcobyric acid synthase (glutamine-hydrolysing) | Adenosyl cobyrinate diamide + 4 ATP + 4 L-glutamine + 4 Water -> adenosyl-cobyric acid + 4 ADP + 4 L-glutamate + 4 proton + 4 hydrogenphosphate | cytoplasm | 6.3.5.10 | J052_RS05105 | -
ADCPS1: adenosylcobinamide-phosphate synthase | adenosyl-cobyric acid + 1-Aminopropan-2-ol + ATP -> Adenosyl cobinamide + ADP + proton + hydrogenphosphate | cytoplasm | 6.3.1.10 | J052_RS05030 | -
ADCPS2: adenosylcobinamide-phosphate synthase | adenosyl-cobyric acid + D-1-Aminopropan-2-ol O-phosphate + ATP -> Adenosyl cobinamide phosphate + ADP + proton + hydrogenphosphate | cytoplasm | 6.3.1.10 | J052_RS05030 | -
CPPPGO2: Oxygen Independent coproporphyrinogen-III oxidase | 2 S-Adenosyl-L-methionine + Coproporphyrinogen III -> 2 Carbon dioxide + 2 5-Deoxyadenosine + 2 L-methionine + Protoporphyrinogen IX | cytoplasm | 1.3.99.22 | J052_RS26435 | -
PPPGO3: protoporphyrinogen oxidase (anaerobic) | 3 Fumarate + Protoporphyrinogen IX -> Protoporphyrin + 3 Succinate | cytoplasm | 1.3.3.4 | J052_RS25545 | -
LTHRK: L threonine kinase | ATP + L-threonine -> ADP + proton + L-Threonine O-3-phosphate | cytoplasm | 2.7.1.177 | - | -
THRPD: threonine-phosphate decarboxylase | proton + L-Threonine O-3-phosphate -> D-1-Aminopropan-2-ol O-phosphate + Carbon dioxide | cytoplasm | 4.1.1.81 | J052_RS04905 or WP_002885684.1 | -
PC17M: precorrin-3B C17-methyltransferase | S-Adenosyl-L-methionine + Precorrin 3B -> S-Adenosyl-L-homocysteine + 3 proton + Precorrin 4 | cytoplasm | 2.1.1.131 | J052_RS05065 | -
P1CM: S adenosyl L methionine precorrin 1 C methyltransferase | S-Adenosyl-L-methionine + Precorrin 1 <-> S-Adenosyl-L-homocysteine + dihydrosirohydrochlorin | cytoplasm | - | J052_RS01855 or J052_RS05410 | -
UPP3MT3: S adenosyl L methionine uroporphyrinogen III C methyltransferase | S-Adenosyl-L-methionine + Uroporphyrinogen III <-> S-Adenosyl-L-homocysteine + proton + Precorrin 1 | cytoplasm | - | J052_RS01855 or J052_RS05410 | -
PC20M: precorrin-2 C20-methyltransferase | S-Adenosyl-L-methionine + dihydrosirohydrochlorin -> S-Adenosyl-L-homocysteine + proton + Precorrin 3 A | cytoplasm | 2.1.1.130 | J052_RS05080 | -
SHCHD2: sirohydrochlorin dehydrogenase (NAD) | dihydrosirohydrochlorin + Nicotinamide adenine dinucleotide -> proton + Nicotinamide adenine dinucleotide - reduced + sirohydrochlorin | cytoplasm | 1.3.1.76, 2.1.1.107 | - | -
SHCHCC2: sirohydrochlorin cobaltochelatase, irreversible | Co2+ + sirohydrochlorin -> cobalt-precorrin 2 + proton | cytoplasm | 4.99.1.3 | WP_002915626.1 or J052_RS05075 | -
CPC2MT: precorrin-2 C20-methyltransferase | S-Adenosyl-L-methionine + cobalt-precorrin 2 -> S-Adenosyl-L-homocysteine + cobalt-precorrin 3 + proton | cytoplasm | 2.1.1.130 | J052_RS05080 | -
CPC3MT: precorrin-3B C17-methyltransferase | S-Adenosyl-L-methionine + cobalt-precorrin 3 -> S-Adenosyl-L-homocysteine + cobalt-precorrin 4 | cytoplasm | 2.1.1.131 | J052_RS05065 | -
CPC4MT: precorrin-4 C11-methyltransferase | S-Adenosyl-L-methionine + cobalt-precorrin 4 -> S-Adenosyl-L-homocysteine + cobalt-precorrin 5 + proton | cytoplasm | 2.1.1.133 | J052_RS05055 | -
CPC5MT: precorrin-5 C1-methyltransferase | S-Adenosyl-L-methionine + cobalt-precorrin 5 + Water -> Acetaldehyde + S-Adenosyl-L-homocysteine + cobalt-precorrin 6 + proton | cytoplasm | 2.1.1.- | - | -
CPC5MT1: Precorrin-5 C1-methyltransferase, step 1 | cobalt-precorrin 5 + Water -> Acetaldehyde + Cobalt-precorrin-5b + proton | cytoplasm | - | WP_004151091.1 | -
SHCHF: sirohydrochlorin ferrochelatase | Fe2+ + sirohydrochlorin -> 3 proton + Siroheme | cytoplasm | 2.1.1.107, 1.3.1.76, 4.99.1.4 | J052_RS05410 or J052_RS05075 or J052_RS01855 | -
PC11M: precorrin-4 C11-methyltransferase | S-Adenosyl-L-methionine + Precorrin 4 -> S-Adenosyl-L-homocysteine + proton + Precorrin 5 | cytoplasm | 2.1.1.133 | J052_RS05055 | -
PC8XM: precorrin-8X methylmutase | proton + Precorrin 8 -> Hydrogenobyrinate | cytoplasm | 5.4.1.2 | J052_RS05035 or J052_RS18520 | -
R05224: Hydrogenobyrinate  <=> Hydrogenobyrinate a,c diamide | 2 ATP + 2 L-glutamine + Water + Hydrogenobyrinate -> 2 ADP + 2 L-glutamate + proton + Hydrogenobyrinate a,c diamide + Diphosphate | cytoplasm | 6.3.5.9, 6.3.5.11 | WP_004152029.1 or WP_002915727.1 | -
RZ5PP: alpha-ribazole 5-phosphate phosphatase | N1-(5-Phospho-alpha-D-ribosyl)-5,6-dimethylbenzimidazole + Water -> hydrogenphosphate + N1-(alpha-D-ribosyl)-5,6-dimethylbenzimidazole | cytoplasm | 3.1.3.- | J052_RS18745 or WP_002894359.1 | -